Reactions with no subsystem in an organism or community that the file does not name (part 1 of 2)
Subsystem of . (ModelSEED/MicrobiomeNotebooks), a genome-scale metabolic model of an organism or community that the file does not name. It holds 295 reactions and 271 genes.

1. palmitoyl-lipoteichoic acid synthesis (n=24), linked, glucose substituted, EC 2.4.1.52
   24 UDP-glucose + Palmitoyllipoteichoic acid (n=24), linked, unsubstituted <=> 24 UDP + Palmitoyllipoteichoic acid (n=24), linked, glucose substituted  (cytosol)
   Genes: OHCFJE_21235

2. FACOAL160(ISO), EC 6.2.1.3
   ATP + CoA + fa6 => PPi + AMP + fa6coa  (cytosol)
   Genes: OHCFJE_00045 or OHCFJE_04145 or OHCFJE_12205 or OHCFJE_15180 or OHCFJE_16480 or OHCFJE_20705 or OHCFJE_21565

3. [Acyl-carrier-protein] acetyltransferase
   CoA + Myristoyl-ACP <=> Myristoyl-CoA + ACP  (cytosol)
   Genes: OHCFJE_21320

4. stearyl-ACP:[acyl-carrier-protein] transferase, EC 2.3.1.3
   CoA + H+ + Octodecanoyl-ACP <=> strcoa + ACP  (cytosol)
   Genes: OHCFJE_13650

5. acyl-[acyl-carrier-protein] synthetase  (n-C16:1), EC 6.2.1.20
   ATP + ACP + hexadecenoate => PPi + AMP + 2 H+ + Hexadecenoyl-ACP  (cytosol)
   Genes: OHCFJE_07030 or OHCFJE_07200 or OHCFJE_07230 or OHCFJE_21570

6. laurate-[acyl-carrier-protein] ligase, EC 6.2.1.20
   ATP + ddca + ACP => PPi + AMP + H+ + Dodecanoyl-ACP  (cytosol)
   Genes: OHCFJE_07030 or OHCFJE_07200 or OHCFJE_07230 or OHCFJE_21570

7. glycerol-3-phosphate acyltransferase (C12:0), EC 2.3.1.15
   Glycerol-3-phosphate + Dodecanoyl-ACP => ACP + 1-dodecanoyl-sn-glycerol 3-phosphate  (cytosol)
   Genes: OHCFJE_07030 or OHCFJE_07200 or OHCFJE_07230 or OHCFJE_21570

8. acyl-[acyl-carrier-protein] synthetase  (n-C14:1), EC 6.2.1.20
   ATP + ACP + tetradecenoate => PPi + AMP + 2 H+ + Tetradecenoyl-ACP  (cytosol)
   Genes: OHCFJE_07030 or OHCFJE_07200 or OHCFJE_07230 or OHCFJE_21570

9. glycerol-3-phosphate acyltransferase (C14:1), EC 2.3.1.15
   2 H+ + Glycerol-3-phosphate + Tetradecenoyl-ACP => ACP + 1-tetradec-7-enoyl-sn-glycerol 3-phosphate  (cytosol)
   Genes: OHCFJE_07030 or OHCFJE_07200 or OHCFJE_07230 or OHCFJE_21570

10. GramNegativeBiomass
   0.0332 DNA + 0.6256 Protein + 0.2202 mRNA + 0.00548423 CoM + 0.00548423 5-O-({[(2S)-1-{[(1S)-1-carboxylato-4-{[(1S)-1-carboxylato-4-{[(1S)-1,3-dicarboxylatopropyl]amino}-4-oxobutyl]amino}-4-oxobutyl]amino}-1-oxopropan-2-yl]oxy}phosphinato)-1-deoxy-1-(8-hydroxy-2,4-dioxo-2H-pyrimido[4,5-b]quinolin-3-id-10(4H)-yl)-D-ribitol + 0.00548423 Calomide + 0.00548423 HTP + 0.00548423 Tetrahydrofolate + 0.00548423 Acetyl-CoA + 0.00548423 CoA + 0.00548423 NAD + 0.00548423 NADH + 0.00548423 NADP + 0.00548423 NADPH + 0.00548423 Succinyl-CoA + 0.00548423 methanofuran b + 0.00548423 Putrescine + 0.00548423 Spermidine + 0.00548423 ACP + 0.0106068 2,3-bis-O-geranylgeranyl-sn-glycero-1-phosphoethanolamine + 0.0106068 (2S)-2,3-bis{[(3R,7R,11R)-3,7,11,15-tetramethylhexadecyl]oxy}propyl (1S,2R,3S,4S,5R,6R)-2,3,4,6-tetrahydroxy-5-(phosphonatooxy)cyclohexyl phosphate + 0.0106068 2,3-O-diphytanyl-sn-glycero-1-phospho-myo-inositol + 0.0106068 2,3-O-phytanyl-sn-glycero-1-phosphoethanolamine + 0.0106068 (2S,8S,12E,16E,20E)-2-azaniumyl-13,17,21,25-tetramethyl-5-oxido-8-{[(2E,6E,10E)-3,7,11,15-tetramethylhexadeca-2,6,10,14-tetraen-1-yl]oxy}-4,6,10-trioxa-5-phosphahexacosa-12,16,20,24-tetraen-1-oate 5-oxide + 0.0106068 (2S,8S,13R,17R,21R)-2-azaniumyl-13,17,21,25-tetramethyl-5-oxido-8-{[(3R,7R,11R)-3,7,11,15-tetramethylhexadecyl]oxy}-4,6,10-trioxa-5-phosphahexacosan-1-oate 5-oxide + 0.00432681 UDP-glucose + 0.00432681 UDP-galactose + 0.00432681 UDP-N-acetyl-D-galactosamine + 0.00432681 UDPglucuronate + 40 ATP + 40 H2O => 0.00548423 Dimethylbenzimidazole + 0.00548423 Cobinamide + 39.9945 ADP + 0.00548423 apo-ACP + 39.9945 Phosphate + 40 H+ + Biomass  (cytosol)

11. Lysophospholipase L1 (2-acylglycerophosphotidate, n-C14:1) (periplasm), EC 3.1.1.5
   H2O + 1-tetradec-7-enoyl-sn-glycerol 3-phosphate => 2 H+ + Glycerol-3-phosphate + tetradecenoate  (cytosol)
   Genes: OHCFJE_03005

12. Lysophospholipase L2 (2-acylglycerophosphotidate, n-C12:0), EC 3.1.1.5
   H2O + 2-dodecanoyl-sn-glycerol 3-phosphate <=> 2 H+ + Glycerol-3-phosphate + ddca  (cytosol)
   Genes: OHCFJE_03005

13. Lysophospholipase L1 (2-acylglycerophosphotidate, n-C12:0) (periplasm), EC 3.1.1.5
   H2O + 1-dodecanoyl-sn-glycerol 3-phosphate <=> H+ + Glycerol-3-phosphate + ddca  (cytosol)
   Genes: OHCFJE_03005

14. Lysophospholipase L2 (2-acylglycerophosphotidate, n-C18:1), EC 3.1.1.5
   H2O + 2-octadec-11-enoyl-sn-glycerol 3-phosphate <=> 2 H+ + Glycerol-3-phosphate + octadecenoate  (cytosol)
   Genes: OHCFJE_03005

15. Lysophospholipase L1 (2-acylglycerophosphotidate, n-C18:1) (periplasm), EC 3.1.1.5
   H2O + 1-octadec-11-enoyl-sn-glycerol 3-phosphate <=> 2 H+ + Glycerol-3-phosphate + octadecenoate  (cytosol)
   Genes: OHCFJE_03005

16. Lysophospholipase L1 (2-acylglycerophosphotidate, n-C16:0) (periplasm), EC 3.1.1.5
   H2O + 1-hexadecanoyl-sn-glycerol 3-phosphate <=> 2 H+ + Glycerol-3-phosphate + Palmitate  (cytosol)
   Genes: OHCFJE_03005

17. Lysophospholipase L2 (2-acylglycerophosphotidate, n-C18:0), EC 3.1.1.5
   H2O + 2-octadecanoyl-sn-glycerol 3-phosphate <=> 2 H+ + Glycerol-3-phosphate + ocdca  (cytosol)
   Genes: OHCFJE_03005

18. Lysophospholipase L1 (2-acylglycerophosphotidate, n-C18:0) (periplasm), EC 3.1.1.5
   H2O + 1-octadecanoyl-sn-glycerol 3-phosphate <=> H+ + Glycerol-3-phosphate + ocdca  (cytosol)
   Genes: OHCFJE_03005

19. Lysophospholipase L2 (2-acylglycerophosphotidate, n-C16:1), EC 3.1.1.5
   H2O + 2-hexadec-9-enoyl-sn-glycerol 3-phosphate <=> 2 H+ + Glycerol-3-phosphate + hexadecenoate  (cytosol)
   Genes: OHCFJE_03005

20. Lysophospholipase L2 (2-acylglycerophosphotidate, n-C16:0), EC 3.1.1.5
   H2O + 2-hexadecanoyl-sn-glycerol 3-phosphate <=> 2 H+ + Glycerol-3-phosphate + Palmitate  (cytosol)
   Genes: OHCFJE_03005

21. Lysophospholipase L2 (2-acylglycerophosphotidate, n-C14:0), EC 3.1.1.5
   H2O + 2-tetradecanoyl-sn-glycerol 3-phosphate <=> 2 H+ + Glycerol-3-phosphate + Myristic acid  (cytosol)
   Genes: OHCFJE_03005

22. Glycerophosphodiester phosphodiesterase (Glycerophosphoserine), EC 3.1.4.46
   H2O + Glycerophosphoserine <=> L-Serine + H+ + Glycerol-3-phosphate  (cytosol)
   Genes: OHCFJE_05765 or OHCFJE_07885

23. isohexadecanoyl-CDPdiacylglycerol-serine O-phosphatidyltransferase, EC 2.7.8.8
   L-Serine + CDP-1,2-diisohexadecanoylglycerol => CMP + 2 H+ + Diisohexadecanoylphosphatidylserine  (cytosol)
   Genes: OHCFJE_02605

24. isohexadecanoyl-phosphatidylserine decarboxylase, EC 4.1.1.65
   2 H+ + Diisohexadecanoylphosphatidylserine => CO2 + Diisohexadecanoylphosphatidylethanolamine  (cytosol)
   Genes: OHCFJE_02600 or OHCFJE_04415

25. isotetradecanoyl-CDPdiacylglycerol-serine O-phosphatidyltransferase, EC 2.7.8.8
   L-Serine + CDP-1,2-diisotetradecanoylglycerol => CMP + 2 H+ + Diisotetradecanoylphosphatidylserine  (cytosol)
   Genes: OHCFJE_02605

26. isotetradecanoyl-phosphatidylserine decarboxylase, EC 4.1.1.65
   2 H+ + Diisotetradecanoylphosphatidylserine => CO2 + Diisotetradecanoylphosphatidylethanolamine  (cytosol)
   Genes: OHCFJE_02600 or OHCFJE_04415

27. Phosphatidylserine syntase (n-C14:0), EC 2.7.8.8
   L-Serine + CDP-1,2-ditetradecanoylglycerol => CMP + 2 H+ + phosphatidylserine ditetradecanoyl  (cytosol)
   Genes: OHCFJE_02605

28. Phosphatidylserine decarboxylase (n-C14:0), EC 4.1.1.65
   2 H+ + phosphatidylserine ditetradecanoyl => CO2 + phosphatidylethanolamine ditetradecanoyl  (cytosol)
   Genes: OHCFJE_02600 or OHCFJE_04415

29. Phosphatidylserine syntase (n-C16:1), EC 2.7.8.8
   L-Serine + CDP-1,2-dihexadec-9-enoylglycerol => CMP + 2 H+ + phosphatidylserine dihexadec-9-enoyl  (cytosol)
   Genes: OHCFJE_02605

30. Phosphatidylserine decarboxylase (n-C16:1), EC 4.1.1.65
   2 H+ + phosphatidylserine dihexadec-9-enoyl => CO2 + phosphatidylethanolamine dihexadec-9enoyl  (cytosol)
   Genes: OHCFJE_02600 or OHCFJE_04415

31. anteisopentadecanoyl-CDPdiacylglycerol-serine O-phosphatidyltransferase, EC 2.7.8.8
   L-Serine + CDP-1,2-dianteisopentadecanoylglycerol => CMP + 2 H+ + Dianteisopentadecanoylphosphatidylserine  (cytosol)
   Genes: OHCFJE_02605

32. anteisopentadecanoyl-phosphatidylserine decarboxylase, EC 4.1.1.65
   2 H+ + Dianteisopentadecanoylphosphatidylserine => CO2 + Dianteisopentadecanoylphosphatidylethanolamine  (cytosol)
   Genes: OHCFJE_02600 or OHCFJE_04415

33. anteisoheptadecanoyl-CDPdiacylglycerol-serine O-phosphatidyltransferase, EC 2.7.8.8
   L-Serine + CDP-1,2-dianteisoheptadecanoylglycerol => CMP + 2 H+ + Dianteisoheptadecanoylphosphatidylserine  (cytosol)
   Genes: OHCFJE_02605

34. anteisoheptadecanoyl-phosphatidylserine decarboxylase, EC 4.1.1.65
   2 H+ + Dianteisoheptadecanoylphosphatidylserine => CO2 + Dianteisoheptadecanoylphosphatidylethanolamine  (cytosol)
   Genes: OHCFJE_02600 or OHCFJE_04415

35. Phosphatidylserine syntase (n-C18:0), EC 2.7.8.8
   L-Serine + CDP-1,2-dioctadecanoylglycerol => CMP + 2 H+ + phosphatidylserine dioctadecanoyl  (cytosol)
   Genes: OHCFJE_02605

36. Phosphatidylserine decarboxylase (n-C18:0), EC 4.1.1.65
   2 H+ + phosphatidylserine dioctadecanoyl => CO2 + phosphatidylethanolamine dioctadecanoyl  (cytosol)
   Genes: OHCFJE_02600 or OHCFJE_04415

37. Protein synthesis (B. subtilis)
   0.760143 L-Alanine + 27.7021 H2O + 35.617 ATP + 0.437749 L-Arginine + 0.356744 L-Asparagine + 0.356744 L-Aspartate + 0.135503 L-Cysteine + 0.38947 L-Glutamine + 0.38947 L-Glutamate + 0.9066 Glycine + 0.140237 L-Histidine + 0.429905 L-Isoleucine + 0.666697 L-Leucine + 0.507799 L-Lysine + 0.227461 L-Methionine + 0.274117 L-Phenylalanine + 0.327128 L-Proline + 0.319284 L-Serine + 0.375405 L-Threonine + 0.0841142 L-Tryptophan + 0.204066 L-Tyrosine + 0.626262 L-Valine => Protein + 35.617 ADP + 35.617 Phosphate + 35.617 H+  (cytosol)
   Genes: OHCFJE_07515 and OHCFJE_08075 and OHCFJE_08110 and OHCFJE_19540 and OHCFJE_08100 and OHCFJE_18755 and OHCFJE_15805 and OHCFJE_08220 and OHCFJE_17360 and OHCFJE_19520 and OHCFJE_07970 and OHCFJE_17760 and OHCFJE_08060 and OHCFJE_08030 and OHCFJE_08080 and OHCFJE_17765 and OHCFJE_11965 and OHCFJE_08175 and OHCFJE_08140 and OHCFJE_08200 and OHCFJE_08170 and OHCFJE_08125 and OHCFJE_04740 and OHCFJE_06150 and OHCFJE_07450 and OHCFJE_03850 and OHCFJE_02435 and OHCFJE_09925 and OHCFJE_08150 and OHCFJE_16745 and OHCFJE_09540 and OHCFJE_08040 and OHCFJE_10335 and OHCFJE_03845 and OHCFJE_08025 and OHCFJE_10090 and OHCFJE_01520 and OHCFJE_21645 and OHCFJE_08105 and OHCFJE_08035 and OHCFJE_04190 and OHCFJE_21885 and OHCFJE_08210 and OHCFJE_00075 and OHCFJE_06855 and OHCFJE_00260 and OHCFJE_08085 and OHCFJE_08195 and OHCFJE_13750 and OHCFJE_19525 and OHCFJE_08095 and OHCFJE_20195 and OHCFJE_03855 and OHCFJE_08115 and OHCFJE_00065 and OHCFJE_08160 and OHCFJE_03660 and OHCFJE_08090 and OHCFJE_21650 and OHCFJE_08165 and OHCFJE_08135 and OHCFJE_21660 and OHCFJE_08120 and OHCFJE_08145 and OHCFJE_06365 and OHCFJE_08155 and OHCFJE_00070 and OHCFJE_08205 and OHCFJE_07250 and OHCFJE_08065 and OHCFJE_03875 and OHCFJE_08130 and OHCFJE_15410

38. Phosphatidylserine syntase (n-C12:0), EC 2.7.8.8
   L-Serine + CDP-1,2-didodecanoylglycerol => CMP + 2 H+ + phosphatidylserine didodecanoyl  (cytosol)
   Genes: OHCFJE_02605

39. Phosphatidylserine decarboxylase (n-C12:0), EC 4.1.1.65
   2 H+ + phosphatidylserine didodecanoyl => CO2 + phosphatidylethanolamine didodecanoyl  (cytosol)
   Genes: OHCFJE_02600 or OHCFJE_04415

40. isopentadecanoyl-CDPdiacylglycerol-serine O-phosphatidyltransferase, EC 2.7.8.8
   L-Serine + CDP-1,2-diisopentadecanoylglycerol => CMP + 2 H+ + Diisopentadecanoylphosphatidylserine  (cytosol)
   Genes: OHCFJE_02605

41. isopentadecanoyl-phosphatidylserine decarboxylase, EC 4.1.1.65
   2 H+ + Diisopentadecanoylphosphatidylserine => CO2 + Diisopentadecanoylphosphatidylethanolamine  (cytosol)
   Genes: OHCFJE_02600 or OHCFJE_04415

42. isoheptadecanoyl-CDPdiacylglycerol-serine O-phosphatidyltransferase, EC 2.7.8.8
   L-Serine + CDP-1,2-diisoheptadecanoylglycerol => CMP + 2 H+ + Diisoheptadecanoylphosphatidylserine  (cytosol)
   Genes: OHCFJE_02605

43. isoheptadecanoyl-phosphatidylserine decarboxylase, EC 4.1.1.65
   2 H+ + Diisoheptadecanoylphosphatidylserine => CO2 + Diisoheptadecanoylphosphatidylethanolamine  (cytosol)
   Genes: OHCFJE_02600 or OHCFJE_04415

44. Phosphatidylserine syntase (n-C18:1), EC 2.7.8.8
   L-Serine + CDP-1,2-dioctadec-11-enoylglycerol => CMP + 2 H+ + phosphatidylserine dioctadec-11-enoyl  (cytosol)
   Genes: OHCFJE_02605

45. Phosphatidylserine decarboxylase (n-C18:1), EC 4.1.1.65
   2 H+ + phosphatidylserine dioctadec-11-enoyl => CO2 + phosphatidylethanolamine dioctadec-11-enoyl  (cytosol)
   Genes: OHCFJE_02600 or OHCFJE_04415

46. Phosphatidylserine syntase (n-C14:1), EC 2.7.8.8
   L-Serine + CDP-1,2-ditetradec-7-enoylglycerol => CMP + 2 H+ + phosphatidylserine ditetradec-7-enoyl  (cytosol)
   Genes: OHCFJE_02605

47. Phosphatidylserine decarboxylase (n-C14:1), EC 4.1.1.65
   2 H+ + phosphatidylserine ditetradec-7-enoyl => CO2 + phosphatidylethanolamine ditetradec-7-enoyl  (cytosol)
   Genes: OHCFJE_02600 or OHCFJE_04415

48. Phosphatidylserine syntase (n-C16:0), EC 2.7.8.8
   L-Serine + CDP-1,2-dihexadecanoylglycerol => CMP + 2 H+ + phosphatidylserine dihexadecanoyl  (cytosol)
   Genes: OHCFJE_02605

49. Phosphatidylserine decarboxylase (n-C16:0), EC 4.1.1.65
   2 H+ + phosphatidylserine dihexadecanoyl => CO2 + phosphatidylethanolamine dihexadecanoyl  (cytosol)
   Genes: OHCFJE_02600 or OHCFJE_04415

50. glycerol-3-phosphate acyltransferase (C16:0), EC 2.3.1.15
   2 H+ + Glycerol-3-phosphate + Palmitoyl-ACP => ACP + 1-hexadecanoyl-sn-glycerol 3-phosphate  (cytosol)
   Genes: OHCFJE_07030 or OHCFJE_07200 or OHCFJE_07230 or OHCFJE_21570

51. Lysophospholipase L1 (2-acylglycerophosphotidate, n-C16:1) (periplasm), EC 3.1.1.5
   H2O + 1-hexadec-9-enoyl-sn-glycerol 3-phosphate <=> 2 H+ + Glycerol-3-phosphate + hexadecenoate  (cytosol)
   Genes: OHCFJE_03005

52. Lysophospholipase L1 (2-acylglycerophosphotidate, n-C14:0) (periplasm), EC 3.1.1.5
   H2O + 1-tetradecanoyl-sn-glycerol 3-phosphate <=> H+ + Glycerol-3-phosphate + Myristic acid  (cytosol)
   Genes: OHCFJE_03005

53. Lysophospholipase L2 (2-acylglycerophosphoethanolamine, n-C14:0), EC 3.1.1.5
   H2O + 2-Acyl-sn-glycero-3-phosphoethanolamine tetradecanoyl <=> H+ + Glycerophosphoethanolamine + Myristic acid  (cytosol)
   Genes: OHCFJE_03005

54. Lysophospholipase L1 (2-acylglycerophosphoethanolamine, n-C16:1) (periplasm), EC 3.1.1.5
   H2O + 1-Acyl-sn-glycero-3-phosphoethanolamine hexadec-9-enoyl <=> H+ + Glycerophosphoethanolamine + hexadecenoate  (cytosol)
   Genes: OHCFJE_03005

55. Lysophospholipase L2 (2-acylglycerophosphoethanolamine, n-C12:0), EC 3.1.1.5
   H2O + 2-Acyl-sn-glycero-3-phosphoethanolamine dodecanoyl <=> H+ + Glycerophosphoethanolamine + ddca  (cytosol)
   Genes: OHCFJE_03005

56. Lysophospholipase L1 (2-acylglycerophosphoethanolamine, n-C18:1) (periplasm), EC 3.1.1.5
   H2O + L-2-Lysophosphatidylethanolamine <=> H+ + Glycerophosphoethanolamine + octadecenoate  (cytosol)
   Genes: OHCFJE_03005

57. Lysophospholipase L2 (2-acylglycerophosphoethanolamine, n-C16:0), EC 3.1.1.5
   H2O + 2-Acyl-sn-glycero-3-phosphoethanolamine (n-C16:0) <=> H+ + Palmitate + Glycerophosphoethanolamine  (cytosol)
   Genes: OHCFJE_03005

58. Lysophospholipase L1 (2-acylglycerophosphoglycerol, n-C16:0) (periplasm), EC 3.1.1.5
   H2O + 1-Acyl-sn-glycero-3-phosphoglycerol hexadecanoyl <=> H+ + Palmitate + Glycerophosphoglycerol  (cytosol)
   Genes: OHCFJE_03005

59. Lysophospholipase L2 (2-acylglycerophosphoglycerol, n-C16:0), EC 3.1.1.5
   H2O + 2-Acyl-sn-glycero-3-phosphoglycerol hexadecanoyl <=> H+ + Palmitate + Glycerophosphoglycerol  (cytosol)
   Genes: OHCFJE_03005

60. Lysophospholipase L1 (2-acylglycerophosphoethanolamine, n-C16:0) (periplasm), EC 3.1.1.5
   H2O + 1-Acyl-sn-glycero-3-phosphoethanolamine hexadecanoyl <=> H+ + Palmitate + Glycerophosphoethanolamine  (cytosol)
   Genes: OHCFJE_03005

61. Lysophospholipase L2 (2-acylglycerophosphoethanolamine, n-C18:1), EC 3.1.1.5
   H2O + 2-Acyl-sn-glycero-3-phosphoethanolamine octadec-11-enoyl <=> H+ + Glycerophosphoethanolamine + octadecenoate  (cytosol)
   Genes: OHCFJE_03005

62. Lysophospholipase L2 (2-acylglycerophosphoethanolamine, n-C18:0), EC 3.1.1.5
   H2O + 2-Acyl-sn-glycero-3-phosphoethanolamine (n-C18:0) <=> H+ + Glycerophosphoethanolamine + ocdca  (cytosol)
   Genes: OHCFJE_03005

63. Lysophospholipase L1 (2-acylglycerophosphoethanolamine, n-C14:0) (periplasm), EC 3.1.1.5
   H2O + 1-Acyl-sn-glycero-3-phosphoethanolamine tetradecanoyl <=> H+ + Glycerophosphoethanolamine + Myristic acid  (cytosol)
   Genes: OHCFJE_03005

64. Lysophospholipase L1 (2-acylglycerophosphoethanolamine, n-C12:0) (periplasm), EC 3.1.1.5
   H2O + 1-Acyl-sn-glycero-3-phosphoethanolamine dodecanoyl <=> H+ + Glycerophosphoethanolamine + ddca  (cytosol)
   Genes: OHCFJE_03005

65. Lysophospholipase L1 (2-acylglycerophosphoethanolamine, n-C14:1) (periplasm), EC 3.1.1.5
   H2O + 1-Acyl-sn-glycero-3-phosphoethanolamine tetradec-7-enoyl <=> H+ + Glycerophosphoethanolamine + tetradecenoate  (cytosol)
   Genes: OHCFJE_03005

66. Lysophospholipase L2 (2-acylglycerophosphoethanolamine, n-C16:1), EC 3.1.1.5
   H2O + 2-Acyl-sn-glycero-3-phosphoethanolamine hexadec-9-enoyl <=> H+ + Glycerophosphoethanolamine + hexadecenoate  (cytosol)
   Genes: OHCFJE_03005

67. Lysophospholipase L1 (2-acylglycerophosphoglycerol, n-C16:1) (periplasm), EC 3.1.1.5
   H2O + 1-Acyl-sn-glycero-3-phosphoglycerol hexadec-9-enoyl <=> H+ + Glycerophosphoglycerol + hexadecenoate  (cytosol)
   Genes: OHCFJE_03005

68. Glycerophosphodiester phosphodiesterase (Glycerophosphoglycerol), EC 3.1.4.46
   H2O + Glycerophosphoglycerol => H+ + Glycerol-3-phosphate + Glycerol  (cytosol)
   Genes: OHCFJE_05765 or OHCFJE_07885

69. Lysophospholipase L2 (2-acylglycerophosphoglycerol, n-C12:0), EC 3.1.1.5
   H2O + 2-Acyl-sn-glycero-3-phosphoglycerol dodecanoyl <=> H+ + ddca + Glycerophosphoglycerol  (cytosol)
   Genes: OHCFJE_03005

70. Lysophospholipase L1 (2-acylglycerophosphoglycerol, n-C12:0) (periplasm), EC 3.1.1.5
   H2O + 1-Acyl-sn-glycero-3-phosphoglycerol dodecanoyl <=> H+ + ddca + Glycerophosphoglycerol  (cytosol)
   Genes: OHCFJE_03005

71. Lysophospholipase L1 (2-acylglycerophosphoglycerol, n-C18:0) (periplasm), EC 3.1.1.5
   H2O + 1-Acyl-sn-glycero-3-phosphoglycerol octadecanoyl <=> H+ + ocdca + Glycerophosphoglycerol  (cytosol)
   Genes: OHCFJE_03005

72. Lysophospholipase L2 (2-acylglycerophosphoglycerol, n-C18:0), EC 3.1.1.5
   H2O + 2-Acyl-sn-glycero-3-phosphoglycerol octadecanoyl <=> H+ + ocdca + Glycerophosphoglycerol  (cytosol)
   Genes: OHCFJE_03005

73. Lysophospholipase L1 (2-acylglycerophosphoglycerol, n-C14:1) (periplasm), EC 3.1.1.5
   H2O + 1-Acyl-sn-glycero-3-phosphoglycerol tetradec-7-enoyl <=> H+ + Glycerophosphoglycerol + tetradecenoate  (cytosol)
   Genes: OHCFJE_03005

74. Lysophospholipase L2 (2-acylglycerophosphoglycerol, n-C14:0), EC 3.1.1.5
   H2O + 2-Acyl-sn-glycero-3-phosphoglycerol tetradecanoyl <=> H+ + Glycerophosphoglycerol + Myristic acid  (cytosol)
   Genes: OHCFJE_03005

75. Lysophospholipase L2 (2-acylglycerophosphoglycerol, n-C18:1), EC 3.1.1.5
   H2O + 2-Acyl-sn-glycero-3-phosphoglycerol octadec-11-enoyl <=> H+ + Glycerophosphoglycerol + octadecenoate  (cytosol)
   Genes: OHCFJE_03005

76. Lysophospholipase L1 (2-acylglycerophosphoglycerol, n-C14:0) (periplasm), EC 3.1.1.5
   H2O + 1-Acyl-sn-glycero-3-phosphoglycerol tetradecanoyl <=> H+ + Glycerophosphoglycerol + Myristic acid  (cytosol)
   Genes: OHCFJE_03005

77. Lysophospholipase L1 (2-acylglycerophosphoglycerol, n-C18:1) (periplasm), EC 3.1.1.5
   H2O + 1-Acyl-sn-glycero-3-phosphoglycerol octadec-11-enoyl <=> H+ + Glycerophosphoglycerol + octadecenoate  (cytosol)
   Genes: OHCFJE_03005

78. Lysophospholipase L2 (2-acylglycerophosphoglycerol, n-C16:1), EC 3.1.1.5
   H2O + 2-Acyl-sn-glycero-3-phosphoglycerol hexadec-9-enoyl <=> H+ + Glycerophosphoglycerol + hexadecenoate  (cytosol)
   Genes: OHCFJE_03005

79. fatty-acid--CoA ligase (hexadecenoate), peroxisomal
   ATP + CoA + hexadecenoate => PPi + AMP + Hexadecenoyl-CoA  (cytosol)
   Genes: OHCFJE_00045 or OHCFJE_04145 or OHCFJE_12205 or OHCFJE_15180 or OHCFJE_16480 or OHCFJE_20705 or OHCFJE_21565

80. fatty-acid--CoA ligase (octadecenoate)
   ATP + CoA + octadecenoate => PPi + AMP + Octadecenoyl-CoA  (cytosol)
   Genes: OHCFJE_00045 or OHCFJE_04145 or OHCFJE_12205 or OHCFJE_15180 or OHCFJE_16480 or OHCFJE_20705 or OHCFJE_21565

81. aminopeptidase, EC 3.4.13.18
   H2O + gly-asp-L <=> Glycine + L-Aspartate  (cytosol)
   Genes: OHCFJE_08185 or OHCFJE_17745 or OHCFJE_05670 or OHCFJE_01765 or OHCFJE_01765

82. Gly-Phe aminopeptidase, EC 3.4.11.2
   H2O + Gly-Phe <=> Glycine + L-Phenylalanine  (cytosol)
   Genes: OHCFJE_08185 or OHCFJE_17745 or OHCFJE_05670 or OHCFJE_01765 or OHCFJE_01765

83. aminopeptidase, EC 3.4.13.18
   H2O + L-alanylglycine <=> Glycine + L-Alanine  (cytosol)
   Genes: OHCFJE_08185 or OHCFJE_17745 or OHCFJE_05670 or OHCFJE_01765 or OHCFJE_01765

84. Gly-Try aminopeptidase, EC 3.4.11.2
   H2O + Gly-Tyr <=> Glycine + L-Tyrosine  (cytosol)
   Genes: OHCFJE_08185 or OHCFJE_17745 or OHCFJE_05670 or OHCFJE_01765 or OHCFJE_01765

85. aminopeptidase, EC 3.4.13.18
   H2O + Gly-Gln <=> Glycine + L-Glutamine  (cytosol)
   Genes: OHCFJE_08185 or OHCFJE_17745 or OHCFJE_05670 or OHCFJE_01765 or OHCFJE_01765

86. Gly-Cys aminopeptidase, EC 3.4.11.2
   H2O + Gly-Cys <=> Glycine + L-Cysteine  (cytosol)
   Genes: OHCFJE_08185 or OHCFJE_17745 or OHCFJE_05670 or OHCFJE_01765 or OHCFJE_01765

87. methionyl aminopeptidase
   H2O + gly-glu-L <=> L-Glutamate + Glycine  (cytosol)
   Genes: OHCFJE_08185 or OHCFJE_17745 or OHCFJE_05670 or OHCFJE_01765 or OHCFJE_01765

88. 10-Formyltetrahydrofolate:L-glutamate ligase (ADP-forming), EC 6.3.2.12, 6.3.2.17
   ATP + L-Glutamate + 10-Formyltetrahydrofolate => ADP + Phosphate + H+ + 10-Formyl-THF-L-glutamate  (cytosol)
   Genes: OHCFJE_12590 and OHCFJE_12590

89. methionyl aminopeptidase
   H2O + ala-L-glu-L <=> L-Glutamate + L-Alanine  (cytosol)
   Genes: OHCFJE_08185 or OHCFJE_17745 or OHCFJE_05670 or OHCFJE_01765 or OHCFJE_01765

90. methionyl aminopeptidase
   H2O + ala-L-Thr-L <=> L-Alanine + L-Threonine  (cytosol)
   Genes: OHCFJE_08185 or OHCFJE_17745 or OHCFJE_05670 or OHCFJE_01765 or OHCFJE_01765

91. aminopeptidase, EC 3.4.13.18
   H2O + Ala-Gln <=> L-Alanine + L-Glutamine  (cytosol)
   Genes: OHCFJE_05670

92. aminopeptidase, EC 3.4.13.18
   H2O + ala-L-asp-L <=> L-Alanine + L-Aspartate  (cytosol)
   Genes: OHCFJE_08185 or OHCFJE_17745 or OHCFJE_05670 or OHCFJE_01765 or OHCFJE_01765

93. aminopeptidase, EC 3.4.13.18
   H2O + Ala-His <=> L-Alanine + L-Histidine  (cytosol)
   Genes: OHCFJE_08185 or OHCFJE_17745 or OHCFJE_05670 or OHCFJE_01765 or OHCFJE_01765

94. methionyl aminopeptidase
   H2O + H+ + met-L-ala-L <=> L-Alanine + L-Methionine  (cytosol)
   Genes: OHCFJE_08185 or OHCFJE_17745 or OHCFJE_05670 or OHCFJE_01765 or OHCFJE_01765

95. L-methionine:thioredoxin-disulfide S-oxidoreductase [L-methionine (R)-S-oxide-forming], EC 1.8.4.14
   H2O + L-Methionine + trdox <=> trdrd + L-Methionine (R)-S-oxide  (cytosol)
   Genes: OHCFJE_19610

96. O3-acetyl-L-serine:thiosulfate 2-amino-2-carboxyethyltransferase (reducing, L-cysteine-forming), EC 2.5.1.47, 2.5.1.49
   H2S2O3 + O-Acetyl-L-serine + trdrd => Acetate + H+ + Sulfite + L-Cysteine + trdox  (cytosol)
   Genes: OHCFJE_10120 or OHCFJE_14685

97. 7-mercaptoheptanoate synthase
   7-oxoheptanoic acid + NADH + H+ + L-Cysteine => 7-mercaptoheptanoic acid + NAD + L-Serine  (cytosol)

98. hydrogen peroxide reductase (thioredoxin), EC 1.11.1.-
   H2O2 + trdrd => 2 H2O + trdox  (cytosol)
   Genes: OHCFJE_12865

99. aminopeptidase, EC 3.4.13.18
   H2O + Gly-Met <=> Glycine + L-Methionine  (cytosol)
   Genes: OHCFJE_08185 or OHCFJE_17745 or OHCFJE_05670 or OHCFJE_01765 or OHCFJE_01765

100. Gly-Leu aminopeptidase, EC 3.4.11.2
   H2O + Gly-Leu <=> Glycine + L-Leucine  (cytosol)
   Genes: OHCFJE_08185 or OHCFJE_17745 or OHCFJE_05670 or OHCFJE_01765 or OHCFJE_01765

101. methionyl aminopeptidase
   H2O + gly-asn-L <=> Glycine + L-Asparagine  (cytosol)
   Genes: OHCFJE_08185 or OHCFJE_17745 or OHCFJE_05670 or OHCFJE_01765 or OHCFJE_01765

102. Sulfate adenyltransferase
   H2O + ATP + GTP + Sulfate => Phosphate + PPi + GDP + H+ + APS  (cytosol)
   Genes: OHCFJE_10045 and OHCFJE_10050

103. O-Succinylbenzoyl-CoA 1,4-dihydroxy-2-naphthoate-lyase, EC 4.1.3.36
   Succinylbenzoyl-CoA => CoA + 1-4-Dihydroxy-2-naphthoate  (cytosol)
   Genes: OHCFJE_13115

104. succinate dehyrdogenase
   FADH2 + Ubiquinone-8 => FAD + H+ + Ubiquinol-8  (cytosol)
   Genes: OHCFJE_05850 and OHCFJE_05845

105. 1-tetradecanoyl-sn-glycerol 3-phosphate O-acyltransferase (n-C14:0), EC 2.3.1.51
   H+ + Myristoyl-ACP + 1-tetradecanoyl-sn-glycerol 3-phosphate => ACP + 1,2-ditetradecanoyl-sn-glycerol 3-phosphate  (cytosol)
   Genes: OHCFJE_12115

106. CDP-diacylglycerol synthetase (n-C14:0), EC 2.7.7.41
   CTP + 1,2-ditetradecanoyl-sn-glycerol 3-phosphate => PPi + H+ + CDP-1,2-ditetradecanoylglycerol  (cytosol)
   Genes: OHCFJE_02380

107. Lactose galactohydrolase, EC 3.2.1.108, 3.2.1.23
   H2O + LACT <=> D-Glucose + Galactose  (cytosol)
   Genes: OHCFJE_01180 or OHCFJE_01610 or OHCFJE_01720 or OHCFJE_01730 or OHCFJE_02930 or OHCFJE_02935 or OHCFJE_03125 or OHCFJE_03145 or OHCFJE_03180 or OHCFJE_03295 or OHCFJE_04920 or OHCFJE_06355 or OHCFJE_07310 or OHCFJE_07735 or OHCFJE_07795 or OHCFJE_08615 or OHCFJE_09505 or OHCFJE_09720 or OHCFJE_10155 or OHCFJE_10720 or OHCFJE_11665 or OHCFJE_11890 or OHCFJE_14380 or OHCFJE_14425 or OHCFJE_14430 or OHCFJE_15905 or OHCFJE_20345 or OHCFJE_22305

108. D-glucose aldose-ketose-isomerase, EC 5.3.1.5
   D-Glucose <=> D-Fructose  (cytosol)
   Genes: OHCFJE_21145

109. ATP:D-fructose 6-phosphotransferase, EC 2.7.1.1, 2.7.1.4
   ATP + D-Fructose => ADP + H+ + D-fructose-6-phosphate  (cytosol)
   Genes: OHCFJE_03685 or OHCFJE_05680

110. D-mannose-6-phosphate aldose-ketose-isomerase, EC 5.3.1.8
   D-mannose-6-phosphate <=> D-fructose-6-phosphate  (cytosol)
   Genes: OHCFJE_03510 or OHCFJE_03510

111. D-glucose-6-phosphate aldose-ketose-isomerase, EC 5.3.1.9
   D-glucose-6-phosphate <=> D-fructose-6-phosphate  (cytosol)
   Genes: OHCFJE_21895

112. beta-glucosidase (methyl-alpha-D-glucoside), EC 3.2.1.21
   H2O + alpha-Methyl-D-glucoside <=> D-Glucose + Methanol  (cytosol)
   Genes: OHCFJE_03010 or OHCFJE_06700 or OHCFJE_06705 or OHCFJE_07700

113. beta-glucosidase, EC 3.2.1.21
   H2O + beta-Methylglucoside <=> D-Glucose + Methanol  (cytosol)
   Genes: OHCFJE_03010 or OHCFJE_06700 or OHCFJE_06705 or OHCFJE_07700

114. Amylomaltase (maltohexaose), EC 2.4.1.25
   Maltose + Maltohexaose <=> D-Glucose + Maltoheptaose  (cytosol)
   Genes: OHCFJE_04755

115. diacylglycerol kinase (n-C14:1), EC 2.7.1.107
   ATP + 1,2-Diacyl-sn-glycerol ditetradec-7-enoyl => ADP + 1,2-ditetradec-7-enoyl-sn-glycerol 3-phosphate  (cytosol)
   Genes: OHCFJE_15450

116. CDP-diacylglycerol synthetase (n-C14:1), EC 2.7.7.41
   CTP + 1,2-ditetradec-7-enoyl-sn-glycerol 3-phosphate => PPi + H+ + CDP-1,2-ditetradec-7-enoylglycerol  (cytosol)
   Genes: OHCFJE_02380

117. anteisoheptadecanoyl-Diacylglycerol kinase, EC 2.7.1.107
   ATP + 1,2-Dianteisoheptadecanoyl-sn-glycerol <=> ADP + 1,2-dianteisoheptadecanoyl-sn-glycerol 3-phosphate  (cytosol)
   Genes: OHCFJE_15450

118. anteisoheptadecanoyl-phosphatidate cytidylyltransferase, EC 2.7.7.41
   CTP + 1,2-dianteisoheptadecanoyl-sn-glycerol 3-phosphate => PPi + H+ + CDP-1,2-dianteisoheptadecanoylglycerol  (cytosol)
   Genes: OHCFJE_02380

119. 6-methyl-trans-oct-2-enoyl-ACP:NAD+ oxidoreductase (A-specific), EC 1.3.1.0
   NADH + H+ + 6-methyl-trans-oct-2-enoyl-ACP => NAD + 6-methyl-octanoyl-ACP  (cytosol)
   Genes: OHCFJE_02050

120. 12-methyl-trans-tetra-dec-2-enoyl-ACP:NAD+ oxidoreductase (A-specific), EC 1.3.1.0
   NADH + H+ + 12-methyl-trans-tetra-dec-2-enoyl-ACP => NAD + 12-methyl-tetra-decanoyl-ACP  (cytosol)
   Genes: OHCFJE_02050

121. 13-methyl-3-oxo-tetra-decanoyl-ACP:NADP+ oxidoreductase, EC 1.1.1.0
   NADPH + H+ + 13-methyl-3-oxo-tetra-decanoyl-ACP <=> NADP + 13-methyl-3-hydroxy-tetra-decanoyl-ACP  (cytosol)
   Genes: OHCFJE_10170

122. ATP:L-selenomethione S-adenosyltransferase, EC 2.5.1.6
   H2O + ATP + Selenomethionine => Phosphate + PPi + H+ + Se-Adenosylselenomethionine  (cytosol)
   Genes: OHCFJE_06185

123. 8-methyl-3-oxo-nonanoyl-ACP:NADP+ oxidoreductase, EC 1.1.1.0
   NADPH + H+ + 8-methyl-3-oxo-nonanoyl-ACP <=> NADP + 8-methyl-3-hydroxy-nonanoyl-ACP  (cytosol)
   Genes: OHCFJE_10170

124. NAD kinase (dTTP), EC 2.7.1.23
   NAD + TTP => NADP + H+ + dTDP  (cytosol)
   Genes: OHCFJE_09790

125. palmitoyl-lipoteichoic acid synthesis (n=24), linked, N-acetylglucosamine substituted, EC 2.7.8.-
   24 UDP-N-acetylglucosamine + Palmitoyllipoteichoic acid (n=24), linked, unsubstituted <=> 24 UDP + Palmitoyllipoteichoic acid (n=24), linked, N-acetyl-D-glucosamine  (cytosol)
   Genes: OHCFJE_23075

126. methionyl aminopeptidase
   H2O + gly-pro-L => Glycine + L-Proline  (cytosol)
   Genes: OHCFJE_08185 or OHCFJE_17745 or OHCFJE_05670 or OHCFJE_01765 or OHCFJE_01765

127. proline oxidase, EC 1.5.1.2
   L-Proline + Ubiquinone-8 => H+ + 1-Pyrroline-5-carboxylate + Ubiquinol-8  (cytosol)
   Genes: OHCFJE_19370

128. FACOAL150(anteiso), EC 6.2.1.3
   ATP + CoA + fa4 => PPi + AMP + fa4coa  (cytosol)
   Genes: OHCFJE_00045 or OHCFJE_04145 or OHCFJE_12205 or OHCFJE_15180 or OHCFJE_16480 or OHCFJE_20705 or OHCFJE_21565

129. N-Acetyl-D-glucosamine(anhydrous)N-Acetylmuramyl-tetrapeptide beta -1,4-N-acetylglucosaminidase
   H2O + N-Acetyl-D-glucosamine(anhydrous)N-Acetylmuramyl-tetrapeptide <=> N-Acetyl-D-glucosamine + 1,6-anhydrous-N-Acetylmuramyl-tetrapeptide  (cytosol)
   Genes: OHCFJE_01505 or OHCFJE_19290

130. anhydrous-N-Acetylmuramyl-tetrapeptide amidase
   H2O + 1,6-anhydrous-N-Acetylmuramyl-tetrapeptide <=> L-alanine-D-glutamate-meso-2,6-diaminoheptanedioate-D-alanine + 1,6-anhydrous-N-Acetylmuramate  (cytosol)
   Genes: OHCFJE_12240 or OHCFJE_12655 or OHCFJE_13055 or OHCFJE_14310 or OHCFJE_15355 or OHCFJE_16145 or OHCFJE_18845 or OHCFJE_21600 or OHCFJE_21870 or OHCFJE_22540

131. N-Acetyl-D-glucosamine(anhydrous)N-Acetylmuramyl-tetrapeptide amidase
   H2O + N-Acetyl-D-glucosamine(anhydrous)N-Acetylmuramyl-tetrapeptide <=> L-alanine-D-glutamate-meso-2,6-diaminoheptanedioate-D-alanine + N-Acetyl-D-glucosamine(anhydrous)N-Acetylmuramic acid  (cytosol)
   Genes: OHCFJE_12240 or OHCFJE_12655 or OHCFJE_13055 or OHCFJE_14310 or OHCFJE_15355 or OHCFJE_16145 or OHCFJE_18845 or OHCFJE_21600 or OHCFJE_21870 or OHCFJE_22540

132. N-Acetyl-D-glucosamine(anhydrous)N-Acetylmuramyl-tripeptide amidase
   H2O + N-Acetyl-D-glucosamine(anhydrous)N-Acetylmuramyl-tripeptide <=> L-alanine-D-glutamate-meso-2,6-diaminoheptanedioate + N-Acetyl-D-glucosamine(anhydrous)N-Acetylmuramic acid  (cytosol)
   Genes: OHCFJE_12240 or OHCFJE_12655 or OHCFJE_13055 or OHCFJE_14310 or OHCFJE_15355 or OHCFJE_16145 or OHCFJE_18845 or OHCFJE_21600 or OHCFJE_21870 or OHCFJE_22540

133. anhydrous-N-Acetylmuramyl-tripeptide amidase
   H2O + 1,6-anhydrous-N-Acetylmuramyl-tripeptide <=> L-alanine-D-glutamate-meso-2,6-diaminoheptanedioate + 1,6-anhydrous-N-Acetylmuramate  (cytosol)
   Genes: OHCFJE_12240 or OHCFJE_12655 or OHCFJE_13055 or OHCFJE_14310 or OHCFJE_15355 or OHCFJE_16145 or OHCFJE_18845 or OHCFJE_21600 or OHCFJE_21870 or OHCFJE_22540

134. isopentadecanoyl-Diacylglycerol kinase, EC 2.7.1.107
   ATP + 1,2-Diisopentadecanoyl-sn-glycerol <=> ADP + 1,2-diisopentadecanoyl-sn-glycerol 3-phosphate  (cytosol)
   Genes: OHCFJE_15450

135. isopentadecanoyl-phosphatidate cytidylyltransferase, EC 2.7.7.41
   CTP + 1,2-diisopentadecanoyl-sn-glycerol 3-phosphate => PPi + H+ + CDP-1,2-diisopentadecanoylglycerol  (cytosol)
   Genes: OHCFJE_02380

136. anteisopentadecanoyl-lipoteichoic acid synthesis (n=24), linked, N-acetylglucosamine substituted, EC 2.7.8.-
   24 UDP-N-acetylglucosamine + Anteisopentadecanoyllipoteichoic acid (n=24), linked, unsubstituted <=> 24 UDP + Anteisopentadecanoyllipoteichoic acid (n=24), linked, N-acetyl-D-glucosamine  (cytosol)
   Genes: OHCFJE_23075